# Biosynthesis of cofactors - Escherichia coli BL21(DE3) (part 1 of 2)
KEGG pathway ebe01240
Organism: Escherichia coli BL21(DE3) (Prokaryotes > Bacteria > Enterobacteria > Escherichia)
Projected from a reference pathway through KEGG orthologs, so not all of it need apply to this organism.
Class: Pathway map

Heme biosynthesis, plants and bacteria, glutamate => heme (module M00121, complete in this genome)
(1) L-Glutamate => L-Glutamyl-tRNA(Glu). tRNA(Glu) + L-Glutamate + ATP <=> L-Glutamyl-tRNA(Glu) + Diphosphate + AMP (R05578, EC 6.1.1.17). Catalysed by glutamyl-tRNA synthetase: gltX (B21_02267).
(2) L-Glutamyl-tRNA(Glu) => (S)-4-Amino-5-oxopentanoate. L-Glutamyl-tRNA(Glu) + NADPH + H+ <=> (S)-4-Amino-5-oxopentanoate + tRNA(Glu) + NADP+ (R04109, EC 1.2.1.70). Catalysed by glutamyl-tRNA reductase: hemA (B21_01195).
(3) (S)-4-Amino-5-oxopentanoate => 5-Aminolevulinate. 5-Aminolevulinate <=> (S)-4-Amino-5-oxopentanoate (R02272, EC 5.4.3.8). Catalysed by glutamate-1-semialdehyde 2,1-aminomutase: hemL (B21_00152).
(4) 5-Aminolevulinate => Porphobilinogen. 2 5-Aminolevulinate <=> Porphobilinogen + 2 H2O (R00036, EC 4.2.1.24). Catalysed by porphobilinogen synthase: hemB (B21_00323).
(5) Porphobilinogen => Hydroxymethylbilane. 4 Porphobilinogen + H2O <=> Hydroxymethylbilane + 4 Ammonia (R00084, EC 2.5.1.61). Catalysed by hydroxymethylbilane synthase: hemC (B21_03629).
(6) Hydroxymethylbilane => Uroporphyrinogen III. Hydroxymethylbilane <=> Uroporphyrinogen III + H2O (R03165, EC 4.2.1.75). Catalysed by uroporphyrinogen-III synthase: hemD (B21_03628).
(7) Uroporphyrinogen III => Coproporphyrinogen III. Uroporphyrinogen III <=> Coproporphyrinogen III + 4 CO2 (R03197, EC 4.1.1.37). Catalysed by uroporphyrinogen decarboxylase: hemE (B21_03827).
(8) Coproporphyrinogen III => Protoporphyrinogen IX. Coproporphyrinogen III + Oxygen <=> Protoporphyrinogen IX + 2 CO2 + 2 H2O (R03220, EC 1.3.3.3). Catalysed by coproporphyrinogen III oxidase: hemF (B21_02298). Alternatively: Coproporphyrinogen III + 2 S-Adenosyl-L-methionine <=> Protoporphyrinogen IX + 2 CO2 + 2 L-Methionine + 2 5'-Deoxyadenosine (R06895, EC 1.3.98.3). Catalysed by oxygen-independent coproporphyrinogen III oxidase: hemN (B21_03701).
(9) Protoporphyrinogen IX => Protoporphyrin. Protoporphyrinogen IX + 3 Quinone <=> Protoporphyrin + 3 Hydroquinone (R09489, EC 1.3.5.3). Catalysed by menaquinone-dependent protoporphyrinogen oxidase: hemG (B21_03690).
(10) Protoporphyrin => Heme. Protoporphyrin + Fe2+ <=> Heme + 2 H+ (R00310, EC 4.98.1.1). Catalysed by protoporphyrin/coproporphyrin ferrochelatase: hemH (B21_00431).

Pimeloyl-ACP biosynthesis, BioC-BioH pathway, malonyl-ACP => pimeloyl-ACP (module M00572, complete in this genome)
(1) Malonyl-[acyl-carrier protein] => Malonyl-[acp] methyl ester. S-Adenosyl-L-methionine + Malonyl-[acyl-carrier protein] <=> S-Adenosyl-L-homocysteine + Malonyl-[acp] methyl ester (R09543, EC 2.1.1.197). Catalysed by malonyl-CoA O-methyltransferase: bioC (B21_00761).
(2) Malonyl-[acp] methyl ester => 3-Ketoglutaryl-[acp] methyl ester. Malonyl-[acp] methyl ester + Malonyl-[acyl-carrier protein] <=> 3-Ketoglutaryl-[acp] methyl ester + CO2 + Acyl-carrier protein (R10115, EC 2.3.1.179, 2.3.1.41). Catalysed by 3-oxoacyl-[acyl-carrier-protein] synthase I: fabB (B21_02208); 3-oxoacyl-[acyl-carrier-protein] synthase II: fabF (B21_01099).
(3) 3-Ketoglutaryl-[acp] methyl ester => 3-Hydroxyglutaryl-[acp] methyl ester. 3-Ketoglutaryl-[acp] methyl ester + NADPH + H+ <=> 3-Hydroxyglutaryl-[acp] methyl ester + NADP+ (R10116, EC 1.1.1.100). Catalysed by 3-oxoacyl-[acyl-carrier protein] reductase: fabG (B21_01097), ybl215 (B21_04038).
(4) 3-Hydroxyglutaryl-[acp] methyl ester => Enoylglutaryl-[acp] methyl ester. 3-Hydroxyglutaryl-[acp] methyl ester <=> Enoylglutaryl-[acp] methyl ester + H2O (R10117, EC 4.2.1.59). Catalysed by 3-hydroxyacyl-[acyl-carrier-protein] dehydratase: fabZ (B21_00177).
(5) Enoylglutaryl-[acp] methyl ester => Glutaryl-[acp] methyl ester. Enoylglutaryl-[acp] methyl ester + NADPH + H+ <=> Glutaryl-[acp] methyl ester + NADP+ (R10118, EC 1.3.1.10). Catalysed by enoyl-[acyl-carrier protein] reductase I: fabI (B21_01276).
(6) Glutaryl-[acp] methyl ester => 3-Ketopimeloyl-[acp] methyl ester. Glutaryl-[acp] methyl ester + Malonyl-[acyl-carrier protein] <=> 3-Ketopimeloyl-[acp] methyl ester + CO2 + Acyl-carrier protein (R10119, EC 2.3.1.179, 2.3.1.41). Catalysed by 3-oxoacyl-[acyl-carrier-protein] synthase I: fabB; 3-oxoacyl-[acyl-carrier-protein] synthase II: fabF.
(7) 3-Ketopimeloyl-[acp] methyl ester => 3-Hydroxypimeloyl-[acp] methyl ester. 3-Ketopimeloyl-[acp] methyl ester + NADPH + H+ <=> 3-Hydroxypimeloyl-[acp] methyl ester + NADP+ (R10120, EC 1.1.1.100). Catalysed by 3-oxoacyl-[acyl-carrier protein] reductase: fabG, ybl215.
(8) 3-Hydroxypimeloyl-[acp] methyl ester => Enoylpimeloyl-[acp] methyl ester. 3-Hydroxypimeloyl-[acp] methyl ester <=> Enoylpimeloyl-[acp] methyl ester + H2O (R10121, EC 4.2.1.59). Catalysed by 3-hydroxyacyl-[acyl-carrier-protein] dehydratase: fabZ.
(9) Enoylpimeloyl-[acp] methyl ester => Pimeloyl-[acyl-carrier protein] methyl ester. Enoylpimeloyl-[acp] methyl ester + NADPH + H+ <=> Pimeloyl-[acyl-carrier protein] methyl ester + NADP+ (R10122, EC 1.3.1.10). Catalysed by enoyl-[acyl-carrier protein] reductase I: fabI.
(10) Pimeloyl-[acyl-carrier protein] methyl ester => Pimeloyl-[acyl-carrier protein]. Pimeloyl-[acyl-carrier protein] methyl ester + H2O <=> Pimeloyl-[acyl-carrier protein] + Methanol (R09725, EC 3.1.1.85). Catalysed by pimeloyl-[acyl-carrier protein] methyl ester esterase: bioH (B21_03216).

Riboflavin biosynthesis, plants and bacteria, GTP => riboflavin/FMN/FAD (module M00125, complete in this genome)
(1) GTP => 2,5-Diamino-6-(5-phospho-D-ribosylamino)pyrimidin-4(3H)-one. GTP + 4 H2O <=> Formate + 2,5-Diamino-6-(5-phospho-D-ribosylamino)pyrimidin-4(3H)-one + 2 Orthophosphate (R00425, EC 3.5.4.25). Catalysed by GTP cyclohydrolase II: ribA (B21_01265).
(2) 2,5-Diamino-6-(5-phospho-D-ribosylamino)pyrimidin-4(3H)-one => 5-Amino-6-(5'-phosphoribosylamino)uracil. 2,5-Diamino-6-(5-phospho-D-ribosylamino)pyrimidin-4(3H)-one + H2O <=> 5-Amino-6-(5'-phosphoribosylamino)uracil + Ammonia (R03459, EC 3.5.4.26). Catalysed by diaminohydroxyphosphoribosylaminopyrimidine deaminase / 5-amino-6-(5-phosphoribosylamino)uracil reductase: ribD (B21_00366).
(3) 5-Amino-6-(5'-phosphoribosylamino)uracil => 5-Amino-6-(5'-phospho-D-ribitylamino)uracil. 5-Amino-6-(5'-phospho-D-ribitylamino)uracil + NADP+ <=> 5-Amino-6-(5'-phosphoribosylamino)uracil + NADPH + H+ (R03458, EC 1.1.1.193). Catalysed by diaminohydroxyphosphoribosylaminopyrimidine deaminase / 5-amino-6-(5-phosphoribosylamino)uracil reductase: ribD.
(4) 5-Amino-6-(5'-phospho-D-ribitylamino)uracil => 5-Amino-6-(1-D-ribitylamino)uracil. 5-Amino-6-(5'-phospho-D-ribitylamino)uracil + H2O <=> 5-Amino-6-(1-D-ribitylamino)uracil + Orthophosphate (R07280, EC 3.1.3.104). Catalysed by FMN hydrolase / 5-amino-6-(5-phospho-D-ribitylamino)uracil phosphatase: ybjI (B21_00828); FMN hydrolase / 5-amino-6-(5-phospho-D-ribitylamino)uracil phosphatase: yigB (B21_03637).
(5) New starting compound: D-Ribulose 5-phosphate => L-3,4-Dihydroxybutan-2-one 4-phosphate. D-Ribulose 5-phosphate <=> L-3,4-Dihydroxybutan-2-one 4-phosphate + Formate (R07281, EC 4.1.99.12). Catalysed by 3,4-dihydroxy 2-butanone 4-phosphate synthase: ribB (B21_02863).
(6) 5-Amino-6-(1-D-ribitylamino)uracil + L-3,4-Dihydroxybutan-2-one 4-phosphate => 6,7-Dimethyl-8-(D-ribityl)lumazine. 5-Amino-6-(1-D-ribitylamino)uracil + L-3,4-Dihydroxybutan-2-one 4-phosphate <=> 6,7-Dimethyl-8-(D-ribityl)lumazine + 2 H2O + Orthophosphate (R04457, EC 2.5.1.78). Catalysed by 6,7-dimethyl-8-ribityllumazine synthase: ribE (B21_00367).
(7) 6,7-Dimethyl-8-(D-ribityl)lumazine => Riboflavin. 2 6,7-Dimethyl-8-(D-ribityl)lumazine <=> Riboflavin + 5-Amino-6-(1-D-ribitylamino)uracil (R00066, EC 2.5.1.9). Catalysed by riboflavin synthase: ribC (B21_01623).
(8) Riboflavin => FMN. ATP + Riboflavin <=> ADP + FMN (R00549, EC 2.7.1.26). Catalysed by riboflavin kinase / FMN adenylyltransferase: ribF (B21_00028).
(9) FMN => FAD. ATP + FMN <=> Diphosphate + FAD (R00161, EC 2.7.7.2). Catalysed by riboflavin kinase / FMN adenylyltransferase: ribF.

Menaquinone biosynthesis, chorismate (+ polyprenyl-PP) => menaquinol (module M00116, complete in this genome)
(1) Chorismate <=> Isochorismate (R01717, EC 5.4.4.2). Catalysed by menaquinone-specific isochorismate synthase: menF (B21_02151).
(2) Isochorismate => 2-Succinyl-5-enolpyruvyl-6-hydroxy-3-cyclohexene-1-carboxylate. Isochorismate + 2-Oxoglutarate <=> 2-Succinyl-5-enolpyruvyl-6-hydroxy-3-cyclohexene-1-carboxylate + CO2 (R08165, EC 2.2.1.9). Catalysed by 2-succinyl-5-enolpyruvyl-6-hydroxy-3-cyclohexene-1-carboxylate synthase: menD (B21_02150).
(3) 2-Succinyl-5-enolpyruvyl-6-hydroxy-3-cyclohexene-1-carboxylate => (1R,6R)-6-Hydroxy-2-succinylcyclohexa-2,4-diene-1-carboxylate. 2-Succinyl-5-enolpyruvyl-6-hydroxy-3-cyclohexene-1-carboxylate <=> (1R,6R)-6-Hydroxy-2-succinylcyclohexa-2,4-diene-1-carboxylate + Pyruvate (R08166, EC 4.2.99.20). Catalysed by 2-succinyl-6-hydroxy-2,4-cyclohexadiene-1-carboxylate synthase: menH (B21_02149).
(4) (1R,6R)-6-Hydroxy-2-succinylcyclohexa-2,4-diene-1-carboxylate => 2-Succinylbenzoate. 2-Succinylbenzoate + H2O <=> (1R,6R)-6-Hydroxy-2-succinylcyclohexa-2,4-diene-1-carboxylate (R04031, EC 4.2.1.113). Catalysed by o-succinylbenzoate synthase: menC (B21_02147).
(5) 2-Succinylbenzoate => 2-Succinylbenzoyl-CoA. ATP + 2-Succinylbenzoate + CoA <=> AMP + Diphosphate + 2-Succinylbenzoyl-CoA (R04030, EC 6.2.1.26). Catalysed by o-succinylbenzoate---CoA ligase: menE (B21_02146).
(6) 2-Succinylbenzoyl-CoA => 1,4-Dihydroxy-2-naphthoyl-CoA. 2-Succinylbenzoyl-CoA <=> 1,4-Dihydroxy-2-naphthoyl-CoA + H2O (R07263, EC 4.1.3.36). Catalysed by naphthoate synthase: menB (B21_02148).
(7) 1,4-Dihydroxy-2-naphthoyl-CoA => 1,4-Dihydroxy-2-naphthoate. 1,4-Dihydroxy-2-naphthoyl-CoA + H2O <=> 1,4-Dihydroxy-2-naphthoate + CoA (R07262, EC 3.1.2.28). Catalysed by 1,4-dihydroxy-2-naphthoyl-CoA hydrolase: ydiI (B21_01644).
(8) 1,4-Dihydroxy-2-naphthoate + all-trans-Polyprenyl diphosphate => Demethylmenaquinol. all-trans-Polyprenyl diphosphate + 1,4-Dihydroxy-2-naphthoate <=> Demethylmenaquinol + Diphosphate + CO2 (R10757, EC 2.5.1.74). Catalysed by 1,4-dihydroxy-2-naphthoate polyprenyltransferase: menA (B21_03764).
(9) Demethylmenaquinol => Menaquinol. Demethylmenaquinol + S-Adenosyl-L-methionine <=> Menaquinol + S-Adenosyl-L-homocysteine (R09736, EC 2.1.1.163). Catalysed by demethylmenaquinone methyltransferase / 2-methoxy-6-polyprenyl-1,4-benzoquinol methylase: ubiE (B21_03675).

Ubiquinone biosynthesis, prokaryotes, chorismate (+ polyprenyl-PP) => ubiquinol (module M00117, complete in this genome)
(1) Chorismate <=> 4-Hydroxybenzoate. 4-Hydroxybenzoate + Pyruvate <=> Chorismate (R01302, EC 4.1.3.40). Catalysed by chorismate lyase: ubiC (B21_03871).
(2) 4-Hydroxybenzoate + all-trans-Polyprenyl diphosphate => 4-Hydroxy-3-polyprenylbenzoate. all-trans-Polyprenyl diphosphate + 4-Hydroxybenzoate <=> 4-Hydroxy-3-polyprenylbenzoate + Diphosphate (R05000, EC 2.5.1.39). Catalysed by 4-hydroxybenzoate polyprenyltransferase: ubiA (B21_03872).
(3) 4-Hydroxy-3-polyprenylbenzoate => 2-Polyprenylphenol. 2-Polyprenylphenol + CO2 <=> 4-Hydroxy-3-polyprenylbenzoate (R04985, EC 4.1.1.98). Catalysed by 4-hydroxy-3-polyprenylbenzoate decarboxylase: ubiD (B21_03683); flavin prenyltransferase: ubiX (B21_02196).
(4) 2-Polyprenylphenol => 2-Polyprenyl-6-hydroxyphenol. 2-Polyprenylphenol + NADPH + H+ + Oxygen <=> 2-Polyprenyl-6-hydroxyphenol + NADP+ + H2O (R08768, EC 1.14.13.240). Catalysed by 2-polyprenylphenol 6-hydroxylase: visC (B21_02701).
(5) 2-Polyprenyl-6-hydroxyphenol => 2-Polyprenyl-6-methoxyphenol. 2-Polyprenyl-6-hydroxyphenol + S-Adenosyl-L-methionine <=> 2-Polyprenyl-6-methoxyphenol + S-Adenosyl-L-homocysteine (R08769, EC 2.1.1.222). Catalysed by 2-polyprenyl-6-hydroxyphenyl methylase / 3-demethylubiquinone-9 3-methyltransferase: ubiG (B21_02117).
(6) 2-Polyprenyl-6-methoxyphenol => 2-Methoxy-6-all-trans-polyprenyl-1,4-benzoquinol. 2-Polyprenyl-6-methoxyphenol + Oxygen <=> 2-Methoxy-6-all-trans-polyprenyl-1,4-benzoquinol + H2O (R12658, EC 1.14.13.-). Catalysed by 2-octaprenyl-6-methoxyphenol hydroxylase: ubiH (B21_02702).
(7) 2-Methoxy-6-all-trans-polyprenyl-1,4-benzoquinol => 5-Methoxy-2-methyl-3-(all-trans-polyprenyl)benzene-1,4-diol. S-Adenosyl-L-methionine + 2-Methoxy-6-all-trans-polyprenyl-1,4-benzoquinol <=> S-Adenosyl-L-homocysteine + 5-Methoxy-2-methyl-3-(all-trans-polyprenyl)benzene-1,4-diol (R09737, EC 2.1.1.201). Catalysed by demethylmenaquinone methyltransferase / 2-methoxy-6-polyprenyl-1,4-benzoquinol methylase: ubiE.
(8) 5-Methoxy-2-methyl-3-(all-trans-polyprenyl)benzene-1,4-diol => 3-Demethylubiquinol. 5-Methoxy-2-methyl-3-(all-trans-polyprenyl)benzene-1,4-diol + Reduced acceptor + Oxygen <=> 3-Demethylubiquinol + Acceptor + H2O (R12067, EC 1.14.99.60). Catalysed by 3-demethoxyubiquinol 3-hydroxylase: ubiF (B21_00621).
(9) 3-Demethylubiquinol => Ubiquinol. S-Adenosyl-L-methionine + 3-Demethylubiquinol <=> S-Adenosyl-L-homocysteine + Ubiquinol (R12657, EC 2.1.1.64). Catalysed by 2-polyprenyl-6-hydroxyphenyl methylase / 3-demethylubiquinone-9 3-methyltransferase: ubiG.

Tetrahydrofolate biosynthesis, GTP => THF (module M00126, complete in this genome)
(1) GTP => Formamidopyrimidine nucleoside triphosphate. GTP + H2O <=> Formamidopyrimidine nucleoside triphosphate (R00428, EC 3.5.4.16). Catalysed by GTP cyclohydrolase IA: folE (B21_02041).
(2) Formamidopyrimidine nucleoside triphosphate => 2,5-Diaminopyrimidine nucleoside triphosphate. Formamidopyrimidine nucleoside triphosphate + H2O <=> 2,5-Diaminopyrimidine nucleoside triphosphate + Formate (R05046, EC 3.5.4.16). Catalysed by GTP cyclohydrolase IA: folE.
(3) 2,5-Diaminopyrimidine nucleoside triphosphate <=> 2,5-Diamino-6-(5'-triphosphoryl-3',4'-trihydroxy-2'-oxopentyl)-amino-4-oxopyrimidine (R05048, EC 3.5.4.16). Catalysed by GTP cyclohydrolase IA: folE.
(4) 2,5-Diamino-6-(5'-triphosphoryl-3',4'-trihydroxy-2'-oxopentyl)-amino-4-oxopyrimidine => 7,8-Dihydroneopterin 3'-triphosphate. 7,8-Dihydroneopterin 3'-triphosphate + H2O <=> 2,5-Diamino-6-(5'-triphosphoryl-3',4'-trihydroxy-2'-oxopentyl)-amino-4-oxopyrimidine (R04639, EC 3.5.4.16). Catalysed by GTP cyclohydrolase IA: folE.
(5) 7,8-Dihydroneopterin 3'-triphosphate => Dihydroneopterin phosphate. 7,8-Dihydroneopterin 3'-triphosphate + H2O <=> Dihydroneopterin phosphate + Diphosphate (R04638, EC 3.6.1.67). Catalysed by dihydroneopterin triphosphate diphosphatase: nudB (B21_01824).
(6) Dihydroneopterin phosphate => 7,8-Dihydroneopterin. Reaction R04621. No gene is listed for this step.
Alternative to steps 5-6: 7,8-Dihydroneopterin 3'-triphosphate => 7,8-Dihydroneopterin. 7,8-Dihydroneopterin 3'-triphosphate + 3 H2O <=> 7,8-Dihydroneopterin + 3 Orthophosphate (R04620, EC 3.1.3.1). Catalysed by alkaline phosphatase: phoA (B21_00334).
(7) 7,8-Dihydroneopterin => 6-(Hydroxymethyl)-7,8-dihydropterin. 7,8-Dihydroneopterin <=> Glycolaldehyde + 6-(Hydroxymethyl)-7,8-dihydropterin (R03504, EC 4.1.2.25). Catalysed by 7,8-dihydroneopterin aldolase/epimerase/oxygenase: folB (B21_02878).
(8) 6-(Hydroxymethyl)-7,8-dihydropterin => 6-Hydroxymethyl-7,8-dihydropterin diphosphate. ATP + 6-(Hydroxymethyl)-7,8-dihydropterin <=> AMP + 6-Hydroxymethyl-7,8-dihydropterin diphosphate (R03503, EC 2.7.6.3). Catalysed by 2-amino-4-hydroxy-6-hydroxymethyldihydropteridine diphosphokinase: folK (B21_00140).
(9) From the product of step 7: 6-(Hydroxymethyl)-7,8-dihydropterin => Dihydropteroate. 6-(Hydroxymethyl)-7,8-dihydropterin + 4-Aminobenzoate <=> Dihydropteroate + H2O (R03066, EC 2.5.1.15). Catalysed by dihydropteroate synthase: folP (B21_02993).
(10) From the product of step 8: 6-Hydroxymethyl-7,8-dihydropterin diphosphate => Dihydropteroate. 6-Hydroxymethyl-7,8-dihydropterin diphosphate + 4-Aminobenzoate <=> Diphosphate + Dihydropteroate (R03067, EC 2.5.1.15). Catalysed by dihydropteroate synthase: folP.
(11) Dihydropteroate => Dihydrofolate. ATP + Dihydropteroate + L-Glutamate <=> ADP + Orthophosphate + Dihydrofolate (R02237, EC 6.3.2.12, 6.3.2.17). Catalysed by dihydrofolate synthase / folylpolyglutamate synthase: folC (B21_02200).
(12) Dihydrofolate <=> Tetrahydrofolate. Tetrahydrofolate + NAD+ <=> Dihydrofolate + NADH + H+ (R00936, EC 1.5.1.3). Catalysed by dihydrofolate reductase: folA (B21_00051). Alternatively: Tetrahydrofolate + NADP+ <=> Dihydrofolate + NADPH + H+ (R00939, EC 1.5.1.3). Catalysed by dihydrofolate reductase: folA.

Thiamine biosynthesis, prokaryotes, AIR (+ DXP/tyrosine) => TMP/TPP (module M00127, complete in this genome)
(1) Sulfur-carrier protein => Adenylyl-[sulfur-carrier protein]. Sulfur-carrier protein + ATP <=> Adenylyl-[sulfur-carrier protein] + Diphosphate (R07459, EC 2.7.7.73). Catalysed by sulfur carrier protein ThiS adenylyltransferase: thiF (B21_03822).
(2) Adenylyl-[sulfur-carrier protein] => Thiocarboxy-[sulfur-carrier protein]. [Enzyme]-S-sulfanylcysteine + Adenylyl-[sulfur-carrier protein] + Reduced acceptor <=> AMP + Thiocarboxy-[sulfur-carrier protein] + [Enzyme]-cysteine + Acceptor (R07461, EC 2.8.1.4). Catalysed by tRNA uracil 4-sulfurtransferase: thiI (B21_00375).
(3) New starting compound: L-Tyrosine => Iminoglycine. L-Tyrosine + S-Adenosyl-L-methionine + Reduced acceptor <=> Iminoglycine + 4-Cresol + 5'-Deoxyadenosine + L-Methionine + Acceptor (R10246, EC 4.1.99.19). Catalysed by 2-iminoacetate synthase: thiH (B21_03819).
(4) 1-Deoxy-D-xylulose 5-phosphate + Iminoglycine + Thiocarboxy-[sulfur-carrier protein] => 2-[(2R,5Z)-2-Carboxy-4-methylthiazol-5(2H)-ylidene]ethyl phosphate. 1-Deoxy-D-xylulose 5-phosphate + Iminoglycine + Thiocarboxy-[sulfur-carrier protein] <=> 2-[(2R,5Z)-2-Carboxy-4-methylthiazol-5(2H)-ylidene]ethyl phosphate + Sulfur-carrier protein + 2 H2O (R10247, EC 2.8.1.10). Catalysed by thiazole synthase: thiG (B21_03820).
(5) 2-[(2R,5Z)-2-Carboxy-4-methylthiazol-5(2H)-ylidene]ethyl phosphate => 2-(2-Carboxy-4-methylthiazol-5-yl)ethyl phosphate. Reaction R09977. No gene is listed for this step.
(6) New starting compound: Aminoimidazole ribotide => 4-Amino-2-methyl-5-(phosphooxymethyl)pyrimidine. Aminoimidazole ribotide + S-Adenosyl-L-methionine <=> 4-Amino-2-methyl-5-(phosphooxymethyl)pyrimidine + 5'-Deoxyadenosine + L-Methionine + Formate + CO (R03472, EC 4.1.99.17). Catalysed by phosphomethylpyrimidine synthase: thiC (B21_03824).
(7) 4-Amino-2-methyl-5-(phosphooxymethyl)pyrimidine => 4-Amino-5-hydroxymethyl-2-methylpyrimidine diphosphate. ATP + 4-Amino-2-methyl-5-(phosphooxymethyl)pyrimidine <=> ADP + 4-Amino-5-hydroxymethyl-2-methylpyrimidine diphosphate (R04509, EC 2.7.4.7). Catalysed by hydroxymethylpyrimidine/phosphomethylpyrimidine kinase: thiD (B21_01995).
(8) 4-Amino-5-hydroxymethyl-2-methylpyrimidine diphosphate + 2-(2-Carboxy-4-methylthiazol-5-yl)ethyl phosphate => Thiamin monophosphate. 4-Amino-5-hydroxymethyl-2-methylpyrimidine diphosphate + 2-(2-Carboxy-4-methylthiazol-5-yl)ethyl phosphate <=> Thiamin monophosphate + Diphosphate + CO2 (R10712, EC 2.5.1.3). Catalysed by thiamine-phosphate pyrophosphorylase: thiE (B21_03823).
(9) Thiamin monophosphate => Thiamin diphosphate. ATP + Thiamin monophosphate <=> ADP + Thiamin diphosphate (R00617, EC 2.7.4.16). Catalysed by thiamine-monophosphate kinase: thiL (B21_00369).

Siroheme biosynthesis, glutamyl-tRNA => siroheme (module M00846, complete in this genome)
(1) L-Glutamyl-tRNA(Glu) => (S)-4-Amino-5-oxopentanoate. Reaction R04109 (hemA), as in step 2 of module M00121.
(2) (S)-4-Amino-5-oxopentanoate => 5-Aminolevulinate. Reaction R02272 (hemL), as in step 3 of module M00121.
(3) 5-Aminolevulinate => Porphobilinogen. Reaction R00036 (hemB), as in step 4 of module M00121.
(4) Porphobilinogen => Hydroxymethylbilane. Reaction R00084 (hemC), as in step 5 of module M00121.
(5) Hydroxymethylbilane => Uroporphyrinogen III. Reaction R03165 (hemD), as in step 6 of module M00121.
(6) Uroporphyrinogen III => Precorrin 2. 2 S-Adenosyl-L-methionine + Uroporphyrinogen III <=> 2 S-Adenosyl-L-homocysteine + Precorrin 2 (R03194, EC 2.1.1.107). Catalysed by uroporphyrin-III C-methyltransferase / precorrin-2 dehydrogenase / sirohydrochlorin ferrochelatase: cysG (B21_03171); uroporphyrin-III C-methyltransferase: hemX (B21_03627).
(7) Precorrin 2 => Sirohydrochlorin. Precorrin 2 + NAD+ <=> Sirohydrochlorin + NADH + H+ (R03947, EC 1.3.1.76). Catalysed by uroporphyrin-III C-methyltransferase / precorrin-2 dehydrogenase / sirohydrochlorin ferrochelatase: cysG.
(8) Sirohydrochlorin => Siroheme. Siroheme + 2 H+ <=> Fe2+ + Sirohydrochlorin (R02864, EC 4.99.1.4). Catalysed by uroporphyrin-III C-methyltransferase / precorrin-2 dehydrogenase / sirohydrochlorin ferrochelatase: cysG.

Ubiquinone biosynthesis, O2-independent, prokaryotes, chorismate (+ polyprenyl-PP) => ubiquinol (module M00989, complete in this genome)
(1) Chorismate <=> 4-Hydroxybenzoate. Reaction R01302 (ubiC), as in step 1 of module M00117.
(2) 4-Hydroxybenzoate + all-trans-Polyprenyl diphosphate => 4-Hydroxy-3-polyprenylbenzoate. Reaction R05000 (ubiA), as in step 2 of module M00117.
(3) 4-Hydroxy-3-polyprenylbenzoate => 2-Polyprenylphenol. Reaction R04985 (ubiD, ubiX), as in step 3 of module M00117.
(4) 2-Polyprenylphenol => 2-Polyprenyl-6-hydroxyphenol. 2-Polyprenylphenol + Prephenate + Acceptor <=> 2-Polyprenyl-6-hydroxyphenol + Phenylpyruvate + CO2 + Reduced acceptor (R13439, EC 1.97.1.15). Catalysed by 2-(all-trans-polyprenyl)phenol 6-hydroxylase (prephenate) UbiU: yhbU (B21_02976); 2-(all-trans-polyprenyl)phenol 6-hydroxylase (prephenate) UbiV: yhbV (B21_02977).
(5) 2-Polyprenyl-6-hydroxyphenol => 2-Polyprenyl-6-methoxyphenol. Reaction R08769 (ubiG), as in step 5 of module M00117.
(6) 2-Polyprenyl-6-methoxyphenol => 2-Methoxy-6-all-trans-polyprenyl-1,4-benzoquinol. 2-Polyprenyl-6-methoxyphenol + Prephenate + Acceptor <=> 2-Methoxy-6-all-trans-polyprenyl-1,4-benzoquinol + Phenylpyruvate + CO2 + Reduced acceptor (R13440, EC 1.97.1.15). Catalysed by 2-(all-trans-polyprenyl)phenol 6-hydroxylase (prephenate) UbiU: yhbU; 2-(all-trans-polyprenyl)phenol 6-hydroxylase (prephenate) UbiV: yhbV.
(7) 2-Methoxy-6-all-trans-polyprenyl-1,4-benzoquinol => 5-Methoxy-2-methyl-3-(all-trans-polyprenyl)benzene-1,4-diol. Reaction R09737 (ubiE), as in step 7 of module M00117.
(8) 5-Methoxy-2-methyl-3-(all-trans-polyprenyl)benzene-1,4-diol => 3-Demethylubiquinol. 5-Methoxy-2-methyl-3-(all-trans-polyprenyl)benzene-1,4-diol + Prephenate + Acceptor <=> 3-Demethylubiquinol + Phenylpyruvate + CO2 + Reduced acceptor (R13441, EC 1.97.1.15). Catalysed by 2-(all-trans-polyprenyl)phenol 6-hydroxylase (prephenate) UbiU: yhbU; 2-(all-trans-polyprenyl)phenol 6-hydroxylase (prephenate) UbiV: yhbV.
(9) 3-Demethylubiquinol => Ubiquinol. Reaction R12657 (ubiG), as in step 9 of module M00117.

Pyridoxal phosphate biosynthesis, erythrose-4P => pyridoxal-P (module M00124, complete in this genome)
(1) D-Erythrose 4-phosphate <=> 4-Phospho-D-erythronate. D-Erythrose 4-phosphate + NAD+ + H2O <=> 4-Phospho-D-erythronate + NADH + H+ (R01825, EC 1.2.1.72). Catalysed by D-erythrose 4-phosphate dehydrogenase: epd (B21_02721).
(2) 4-Phospho-D-erythronate <=> 2-Oxo-3-hydroxy-4-phosphobutanoate. 4-Phospho-D-erythronate + NAD+ <=> 2-Oxo-3-hydroxy-4-phosphobutanoate + NADH + H+ (R04210, EC 1.1.1.290). Catalysed by erythronate-4-phosphate dehydrogenase: pdxB (B21_02205).
